Cardiolipin Biosynthesis CL(11:0/15:0/a-15:0/i-15:0) (PW186171)

Organism: Homo sapiens
Category: Metabolic

Reactions among these elements:
1. Dihydroxyacetone phosphate + NADH => Glycerol 3-phosphate + NAD; enzyme: Glycerol-3-phosphate dehydrogenase [NAD(+)], cytoplasmic (GPD1)

Proteins:
Glycerol-3-phosphate dehydrogenase [NAD(+)], cytoplasmic (GPD1, P21695); 1-Acyl-sn-glycerol-3-phosphate acyltransferase epsilon (AGPAT5, Q9NUQ2); Phosphatidate cytidylyltransferase 2 (CDS2, O95674); CDP-diacylglycerol--glycerol-3-phosphate 3-phosphatidyltransferase, mitochondrial (PGS1, Q32NB8); Phosphatidylglycerophosphatase and protein-tyrosine phosphatase 1 (PTPMT1, Q8WUK0); Cardiolipin synthase (CRLS1, Q9UJA2); Glycerol-3-phosphate acyltransferase

Genes in the diagram:
GPAM

Metabolites:
CDP-DG(a-15:0/i-15:0); Coenzyme A; Cytidine monophosphate; Cytidine triphosphate; Dihydroxyacetone phosphate; Glycerol 3-phosphate; Hydrogen Ion; NAD; NADH; Pentadecanoyl-CoA; PG(16:0/16:0); Phosphate; Pyrophosphate; Undecanoyl-CoA; Water

Description:
Cardiolipin (CL) is an important component of the inner mitochondrial membrane where it constitutes about 20% of the total lipid composition. It is essential for the optimal function of numerous enzymes that are involved in mitochondrial energy metabolism (Wikipedia). Cardiolipin biosynthesis occurs mainly in the mitochondria, but there also exists an alternative synthesis route for CDP-diacylglycerol that takes place in the endoplasmic reticulum. This second route may supplement this pathway. All membrane-localized enzymes are coloured dark green in the image. First, dihydroxyacetone phosphate (or glycerone phosphate) from glycolysis is used by the cytosolic enzyme glycerol-3-phosphate dehydrogenase [NAD(+)] to synthesize sn-glycerol 3-phosphate. Second, the mitochondrial outer membrane enzyme glycerol-3-phosphate acyltransferase esterifies an acyl-group to the sn-1 position of sn-glycerol 3-phosphate to form 1-acyl-sn-glycerol 3-phosphate (lysophosphatidic acid or LPA). Third, the enzyme 1-acyl-sn-glycerol-3-phosphate acyltransferase converts LPA into phosphatidic acid (PA or 1,2-diacyl-sn-glycerol 3-phosphate) by esterifying an acyl-group to the sn-2 position of the glycerol backbone. PA is then transferred to the inner mitochondrial membrane to continue cardiolipin synthesis. Fourth, magnesium-dependent phosphatidate cytidylyltransferase catalyzes the conversion of PA into CDP-diacylglycerol. Fifth, CDP-diacylglycerol--glycerol-3-phosphate 3-phosphatidyltransferase synthesizes phosphatidylglycerophosphate (PGP). Sixth, phosphatidylglycerophosphatase and protein-tyrosine phosphatase dephosphorylates PGP to form phosphatidylglycerol (PG). Last, cardiolipin synthase catalyzes the synthesis of cardiolipin by transferring a phosphatidyl group from a second CDP-diacylglycerol to PG. It requires a divalent metal cation cofactor.

References:
PMID 16678169, PMID 21173190, PMID 22409430, PMID 16460752